A KEGG organism pathway
Organism: Burkholderia sp. FERM BP-3421 (Prokaryotes > Bacteria > Betaproteobacteria > Burkholderia)
Projected from a reference pathway through KEGG orthologs, so not all of it need apply to this organism.
Only part of this genome's gene assignments is listed here.

Reaction sequence 1 (genes listed for only part of it):
(1) L-Methionine => S-Adenosyl-L-methionine. Orthophosphate + Diphosphate + S-Adenosyl-L-methionine <=> ATP + L-Methionine + H2O (R00177, EC 2.5.1.6). Catalysed by S-adenosylmethionine synthetase: metK (Bsp3421_005848).
(2) S-Adenosyl-L-methionine => S-Adenosyl-L-homocysteine. Reaction R04858.
(3) S-Adenosyl-L-homocysteine => L-Homocysteine. S-Adenosyl-L-homocysteine + H2O <=> Adenosine + L-Homocysteine (R00192, EC 3.13.2.1). Catalysed by adenosylhomocysteinase: ahcY (Bsp3421_006172).
(4) L-Serine + L-Homocysteine => L-Cystathionine. Reaction R01290.

Further reactions:
- S-Adenosylmethioninamine => 5'-Methylthioadenosine. S-Adenosylmethioninamine + Putrescine <=> 5'-Methylthioadenosine + Spermidine (R01920, EC 2.5.1.16). Catalysed by spermidine synthase: speE (Bsp3421_006538).
- 4-Methylthio-2-oxobutanoic acid => L-Methionine. 4-Methylthio-2-oxobutanoic acid + L-Glutamate <=> L-Methionine + 2-Oxoglutarate (R07396, EC 2.6.1.57). Catalysed by aromatic-amino-acid transaminase: Bsp3421_001834, Bsp3421_003019.
- L-Aspartate => 4-Phospho-L-aspartate. ATP + L-Aspartate <=> ADP + 4-Phospho-L-aspartate (R00480, EC 2.7.2.4). Catalysed by aspartate kinase: Bsp3421_004648.
- 4-Phospho-L-aspartate => L-Aspartate 4-semialdehyde. L-Aspartate 4-semialdehyde + Orthophosphate + NADP+ <=> 4-Phospho-L-aspartate + NADPH + H+ (R02291, EC 1.2.1.11). Catalysed by aspartate-semialdehyde dehydrogenase: asd (Bsp3421_002729).
- O-Acetyl-L-serine + Hydrogen sulfide => L-Cysteine. O-Acetyl-L-serine + Hydrogen sulfide <=> L-Cysteine + Acetate (R00897, EC 2.5.1.47). Catalysed by cysteine synthase: Bsp3421_004629.
- S-Adenosyl-L-methionine => N-Acyl-L-homoserine lactone + 5'-Methylthioadenosine. Acyl-[acyl-carrier protein] + S-Adenosyl-L-methionine <=> Acyl-carrier protein + 5'-Methylthioadenosine + N-Acyl-L-homoserine lactone (R08940, EC 2.3.1.184). Catalysed by acyl homoserine lactone synthase: Bsp3421_000023.
- (S)-2-Aminobutanoate => gamma-L-Glutamyl-L-2-aminobutyrate. ATP + L-Glutamate + (S)-2-Aminobutanoate <=> ADP + Orthophosphate + gamma-L-Glutamyl-L-2-aminobutyrate (R10993, EC 6.3.2.2). Catalysed by glutamate---cysteine ligase: gshA (Bsp3421_005613), gshA (Bsp3421_005907).
- O-Phospho-L-serine <=> 3-Phosphonooxypyruvate. O-Phospho-L-serine + 2-Oxoglutarate <=> 3-Phosphonooxypyruvate + L-Glutamate (R04173, EC 2.6.1.52). Catalysed by phosphoserine aminotransferase: serC (Bsp3421_003345), serC (Bsp3421_003448).
- O-Phospho-L-serine => L-Cysteine. O-Phospho-L-serine + Hydrogen sulfide <=> L-Cysteine + Orthophosphate (R07274, EC 2.5.1.47). Catalysed by cysteine synthase: Bsp3421_004629.
- 1-Aminocyclopropane-1-carboxylate => 2-Oxobutanoate. 1-Aminocyclopropane-1-carboxylate + H2O <=> 2-Oxobutanoate + Ammonia (R00997, EC 3.5.99.7). Catalysed by 1-aminocyclopropane-1-carboxylate deaminase: Bsp3421_000252.
- O-Acetyl-L-serine => S-Sulfo-L-cysteine. O-Acetyl-L-serine + Thiosulfate <=> S-Sulfo-L-cysteine + Acetate (R03132, EC 2.5.1.144). Catalysed by S-sulfo-L-cysteine synthase (O-acetyl-L-serine-dependent): cysM (Bsp3421_003461).
- (2R)-3-Sulfolactate <=> 3-Sulfopyruvate. (2R)-3-Sulfolactate + NAD+ <=> 3-Sulfopyruvate + NADH + H+ (R07136, EC 1.1.1.37). Catalysed by malate dehydrogenase: Bsp3421_000825.

This pathway is Cysteine and methionine metabolism - Burkholderia sp. FERM BP-3421.
KEGG pathway burf00270
Class: Metabolism > Amino acid metabolism

Modules complete in this genome:
- Cysteine biosynthesis, serine => cysteine (M00021)
